One subsystem of Lactobacillus rhamnosus strain 541_LRHA (Tjmoutinho/Lactobacillus), a genome-scale metabolic model of Lacticaseibacillus rhamnosus: 4 reactions and 2 genes.
The model file names no subsystems; reactions are grouped by the subsystem or pathway that their identifiers have in BiGG, VMH, KEGG or MetaCyc, so a group may be only a fragment of its pathway.

1. L-Isoleucine:2-oxoglutarate aminotransferase, EC 2.6.1.42
   2-Oxoglutarate + L-Isoleucine <=> L-Glutamate + 3MOP  (cytosol)
   Genes: 47715__SBML_DOTkSBML_DOT__peg_._2640

2. L-Valine:2-oxoglutarate aminotransferase, EC 2.6.1.42, 2.6.1.6
   2-Oxoglutarate + L-Valine <=> L-Glutamate + 3-Methyl-2-oxobutanoate  (cytosol)
   Genes: 47715__SBML_DOTkSBML_DOT__peg_._2640

3. L-Leucine:2-oxoglutarate aminotransferase, EC 2.6.1.42, 2.6.1.6, 2.6.1.67
   2-Oxoglutarate + L-Leucine <=> L-Glutamate + 4MOP  (cytosol)
   Genes: 47715__SBML_DOTkSBML_DOT__peg_._2640

4. acetyl-CoA:propanoyl-CoA 2-C-acetyltransferase, EC 2.3.1.16, 2.3.1.9
   Acetyl-CoA + Propionyl-CoA <=> CoA + 2-Methylacetoacetyl-CoA  (cytosol)
   Genes: 47715__SBML_DOTkSBML_DOT__peg_._969

Subsystem: Valine, leucine and isoleucine degradation